Mannan Metabolism in an organism or community that the file does not name
Subsystem of bin_38 (msysbio/microbetag), a genome-scale metabolic model of an organism or community that the file does not name. It holds 3 reactions and 1 gene.
The model file names no subsystems; reactions are grouped by the subsystem or pathway that their identifiers have in BiGG, VMH, KEGG or MetaCyc, so a group may be only a fragment of its pathway.

reaction | equation | compartment | EC | gene rule | PMID
MANA3: Mannase | H2O + Mannotetraose → D-Mannose + Mannotriose (beta-1,4) | cytosol | - | scnpilot_p_inoc_scaffold_160_216296_219187__ | -
MANA2: Mannase | H2O + Mannotriose (beta-1,4) → D-Mannose + Mannobiose (beta-1,4) | cytosol | - | scnpilot_p_inoc_scaffold_160_216296_219187__ | -
MANA1: Mannase | H2O + Mannobiose (beta-1,4) → 2 D-Mannose | cytosol | - | scnpilot_p_inoc_scaffold_160_216296_219187__ | -